One subsystem of AGORA2 Escherichia coli P0298942 12, a genome-scale metabolic model of Escherichia coli P0298942 12, version 2.01: 1149 reactions (part 1 of 6).

reaction | equation | compartment | EC | gene rule | PMID
1,5-Diaminopentane diffusion extracellular to periplasm | 1,5-Diaminopentane [extracellular space] <-> 1,5-Diaminopentane [periplasm] | several | - | - | -
Lysine/Cadaverine antiporter, periplasmatic | 1,5-Diaminopentane [cytosol] + H+ [periplasm] + L-lysine [periplasm] <-> 1,5-Diaminopentane [periplasm] + H+ [cytosol] + L-lysine [cytosol] | several | - | - | -
L-lysine reversible transport via proton symport, periplasmatic | H+ [periplasm] + L-lysine [periplasm] <-> H+ [cytosol] + L-lysine [cytosol] | several | - | - | -
L-lysine transport out via proton antiport (cytoplasm to extracellular), periplasmatic | H+ [periplasm] + L-lysine [cytosol] -> H+ [cytosol] + L-lysine [periplasm] | several | - | - | -
L-lysine diffusion extracellular to periplasm | L-lysine [extracellular space] <-> L-lysine [periplasm] | several | - | - | -
1,5-Diaminopentane (cadaverine) export, periplasmatic | 1,5-Diaminopentane [cytosol] -> 1,5-Diaminopentane [periplasm] | several | - | - | -
1-hydroxy S-ibuprofen-glucuronide diffusion extracellular to periplasm | 1-hydroxy S-ibuprofen-glucuronide [extracellular space] <-> 1-hydroxy S-ibuprofen-glucuronide [periplasm] | several | - | - | -
Glucuronate transport in via proton symport (in),1-hydroxy S-ibuprofen-glucuronide, periplasmatic | 1-hydroxy S-ibuprofen-glucuronide [periplasm] + H+ [periplasm] -> 1-hydroxy S-ibuprofen-glucuronide [cytosol] + H+ [cytosol] | several | - | - | -
beta-glucuronidase reaction product export,1-hydroxy S-ibuprofen, periplasmatic | 1-hydroxy S-ibuprofen [cytosol] -> 1-hydroxy S-ibuprofen [periplasm] | several | - | - | -
1-hydroxy S-ibuprofen diffusion extracellular to periplasm | 1-hydroxy S-ibuprofen [extracellular space] <-> 1-hydroxy S-ibuprofen [periplasm] | several | - | - | -
1-OH-midazolam-glucuronide diffusion extracellular to periplasm | 1-OH-midazolam-glucuronide [extracellular space] <-> 1-OH-midazolam-glucuronide [periplasm] | several | - | - | -
Glucuronate transport in via proton symport 1-OH-midazolam-glucuronide, periplasmatic | 1-OH-midazolam-glucuronide [periplasm] + H+ [periplasm] -> 1-OH-midazolam-glucuronide [cytosol] + H+ [cytosol] | several | - | - | -
beta-glucuronidase reaction product export 1-OH-midazolam, periplasmatic | 1-OH-midazolam [cytosol] -> 1-OH-midazolam [periplasm] | several | - | - | -
1-OH-midazolam diffusion extracellular to periplasm | 1-OH-midazolam [extracellular space] <-> 1-OH-midazolam [periplasm] | several | - | - | -
2-Dehydro-3-deoxy-D-gluconate diffusion extracellular to periplasm | 2-Dehydro-3-deoxy-D-gluconate [extracellular space] <-> 2-Dehydro-3-deoxy-D-gluconate [periplasm] | several | - | - | -
2-dehydro-3-deoxy-D-gluconate transport via proton symport, reversible, periplasmatic | 2-Dehydro-3-deoxy-D-gluconate [periplasm] + H+ [periplasm] <-> 2-Dehydro-3-deoxy-D-gluconate [cytosol] + H+ [cytosol] | several | - | - | -
2-Demethylmenaquinone 8 diffusion extracellular to periplasm | 2-Demethylmenaquinone 8 [extracellular space] <-> 2-Demethylmenaquinone 8 [periplasm] | several | - | - | -
2-Demethylmenaquinone 8 uptake via ABC transporter, periplasmatic | 2-Demethylmenaquinone 8 [periplasm] + ATP [cytosol] + H2O [cytosol] -> 2-Demethylmenaquinone 8 [cytosol] + ADP [cytosol] + H+ [cytosol] + phosphate [cytosol] | several | - | - | -
2-hydroxy-atorvastatin-acyl-glucuronide diffusion extracellular to periplasm | 2-hydroxy-atorvastatin-acyl-glucuronide [extracellular space] <-> 2-hydroxy-atorvastatin-acyl-glucuronide [periplasm] | several | - | - | -
Glucuronate transport in via proton symport 2-hydroxy-atorvastatin-acyl-glucuronide, periplasmatic | 2-hydroxy-atorvastatin-acyl-glucuronide [periplasm] + H+ [periplasm] -> 2-hydroxy-atorvastatin-acyl-glucuronide [cytosol] + H+ [cytosol] | several | - | - | -
beta-glucuronidase reaction product export 2-hydroxy-atorvastatin-acid / ortho-hydroxy-atorvastatin acid, periplasmatic | 2-hydroxy-atorvastatin-acid / ortho-hydroxy-atorvastatin acid [cytosol] -> 2-hydroxy-atorvastatin-acid / ortho-hydroxy-atorvastatin acid [periplasm] | several | - | - | -
2-hydroxy-atorvastatin-acid / ortho-hydroxy-atorvastatin acid diffusion extracellular to periplasm | 2-hydroxy-atorvastatin-acid / ortho-hydroxy-atorvastatin acid [extracellular space] <-> 2-hydroxy-atorvastatin-acid / ortho-hydroxy-atorvastatin acid [periplasm] | several | - | - | -
2-hydroxy-atorvastatin-lactone-glucuronide diffusion extracellular to periplasm | 2-hydroxy-atorvastatin-lactone-glucuronide [extracellular space] <-> 2-hydroxy-atorvastatin-lactone-glucuronide [periplasm] | several | - | - | -
Glucuronate transport in via proton symport 2-hydroxy-atorvastatin-lactone-glucuronide, periplasmatic | 2-hydroxy-atorvastatin-lactone-glucuronide [periplasm] + H+ [periplasm] -> 2-hydroxy-atorvastatin-lactone-glucuronide [cytosol] + H+ [cytosol] | several | - | - | -
beta-glucuronidase reaction product export 2-hydroxy-atorvastatin-lactone / ortho-hydroxy-atorvastatin lactone, periplasmatic | 2-hydroxy-atorvastatin-lactone / ortho-hydroxy-atorvastatin lactone [cytosol] -> 2-hydroxy-atorvastatin-lactone / ortho-hydroxy-atorvastatin lactone [periplasm] | several | - | - | -
2-hydroxy-atorvastatin-lactone / ortho-hydroxy-atorvastatin lactone diffusion extracellular to periplasm | 2-hydroxy-atorvastatin-lactone / ortho-hydroxy-atorvastatin lactone [extracellular space] <-> 2-hydroxy-atorvastatin-lactone / ortho-hydroxy-atorvastatin lactone [periplasm] | several | - | - | -
2-hydroxy S-ibuprofen-glucuronide diffusion extracellular to periplasm | 2-hydroxy S-ibuprofen-glucuronide [extracellular space] <-> 2-hydroxy S-ibuprofen-glucuronide [periplasm] | several | - | - | -
Glucuronate transport in via proton symport (in),2-hydroxy S-ibuprofen-glucuronide, periplasmatic | 2-hydroxy S-ibuprofen-glucuronide [periplasm] + H+ [periplasm] -> 2-hydroxy S-ibuprofen-glucuronide [cytosol] + H+ [cytosol] | several | - | - | -
beta-glucuronidase reaction product export,2-hydroxy-S-ibuprofen, periplasmatic | 2-hydroxy-S-ibuprofen [cytosol] -> 2-hydroxy-S-ibuprofen [periplasm] | several | - | - | -
2-hydroxy-S-ibuprofen diffusion extracellular to periplasm | 2-hydroxy-S-ibuprofen [extracellular space] <-> 2-hydroxy-S-ibuprofen [periplasm] | several | - | - | -
2-Hydroxyphenylacetate diffusion extracellular to periplasm | 2-Hydroxyphenylacetate [extracellular space] <-> 2-Hydroxyphenylacetate [periplasm] | several | - | - | -
2-Hydroxyphenylacetate transport in via proton symport reversible, periplasmatic | 2-Hydroxyphenylacetate [periplasm] + H+ [periplasm] <-> 2-Hydroxyphenylacetate [cytosol] + H+ [cytosol] | several | - | - | -
2-Oxobutanoate diffusion extracellular to periplasm | 2-Oxobutanoate [extracellular space] <-> 2-Oxobutanoate [periplasm] | several | - | - | -
2-Oxobutanoate transport via proton symport, reversible, periplasmatic | 2-Oxobutanoate [periplasm] + H+ [periplasm] <-> 2-Oxobutanoate [cytosol] + H+ [cytosol] | several | - | - | -
2-Hydroxy Carbamazepine Glucuronide diffusion extracellular to periplasm | 2-Hydroxy Carbamazepine Glucuronide [extracellular space] <-> 2-Hydroxy Carbamazepine Glucuronide [periplasm] | several | - | - | -
Glucuronate transport in via proton symport 2-Hydroxy Carbamazepine Glucuronide, periplasmatic | 2-Hydroxy Carbamazepine Glucuronide [periplasm] + H+ [periplasm] -> 2-Hydroxy Carbamazepine Glucuronide [cytosol] + H+ [cytosol] | several | - | - | -
beta-glucuronidase reaction product export 2-Hydroxycarbamazepine, periplasmatic | 2-Hydroxycarbamazepine [cytosol] -> 2-Hydroxycarbamazepine [periplasm] | several | - | - | -
2-Hydroxycarbamazepine diffusion extracellular to periplasm | 2-Hydroxycarbamazepine [extracellular space] <-> 2-Hydroxycarbamazepine [periplasm] | several | - | - | -
2-Hydroxymetronidazole Glucuronide diffusion extracellular to periplasm | 2-Hydroxymetronidazole Glucuronide [extracellular space] <-> 2-Hydroxymetronidazole Glucuronide [periplasm] | several | - | - | -
Glucuronate transport in via proton symport 2-Hydroxymetronidazole Glucuronide, periplasmatic | 2-Hydroxymetronidazole Glucuronide [periplasm] + H+ [periplasm] -> 2-Hydroxymetronidazole Glucuronide [cytosol] + H+ [cytosol] | several | - | - | -
beta-glucuronidase reaction product export 2-Hydroxymetronidazole, periplasmatic | 2-Hydroxymetronidazole [cytosol] -> 2-Hydroxymetronidazole [periplasm] | several | - | - | -
2-Hydroxymetronidazole diffusion extracellular to periplasm | 2-Hydroxymetronidazole [extracellular space] <-> 2-Hydroxymetronidazole [periplasm] | several | - | - | -
(3,4-dihydroxyphenyl)acetate diffusion extracellular to periplasm | (3,4-dihydroxyphenyl)acetate [extracellular space] <-> (3,4-dihydroxyphenyl)acetate [periplasm] | several | - | - | -
(3,4-dihydroxyphenyl)acetate transport in via proton symport reversible, periplasmatic | (3,4-dihydroxyphenyl)acetate [periplasm] + H+ [periplasm] <-> (3,4-dihydroxyphenyl)acetate [cytosol] + H+ [cytosol] | several | - | - | -
L-dopa diffusion extracellular to periplasm | L-dopa [extracellular space] <-> L-dopa [periplasm] | several | - | - | -
L-Dopa/Dopamine antiport, periplasmatic | L-dopa [periplasm] + Dopamine [cytosol] <-> L-dopa [cytosol] + Dopamine [periplasm] | several | - | - | -
Dopamine diffusion extracellular to periplasm | Dopamine [extracellular space] <-> Dopamine [periplasm] | several | - | - | -
3-hydroxy S-ibuprofen-glucuronide diffusion extracellular to periplasm | 3-hydroxy S-ibuprofen-glucuronide [extracellular space] <-> 3-hydroxy S-ibuprofen-glucuronide [periplasm] | several | - | - | -
Glucuronate transport in via proton symport (in),3-hydroxy S-ibuprofen-glucuronide, periplasmatic | 3-hydroxy S-ibuprofen-glucuronide [periplasm] + H+ [periplasm] -> 3-hydroxy S-ibuprofen-glucuronide [cytosol] + H+ [cytosol] | several | - | - | -
beta-glucuronidase reaction product export,3-hydroxy S-ibuprofen, periplasmatic | 3-hydroxy S-ibuprofen [cytosol] -> 3-hydroxy S-ibuprofen [periplasm] | several | - | - | -
3-hydroxy S-ibuprofen diffusion extracellular to periplasm | 3-hydroxy S-ibuprofen [extracellular space] <-> 3-hydroxy S-ibuprofen [periplasm] | several | - | - | -
3-Hydroxyphenylacetate diffusion extracellular to periplasm | 3-Hydroxyphenylacetate [extracellular space] <-> 3-Hydroxyphenylacetate [periplasm] | several | - | - | -
3-Hydroxyphenylacetate transport in via proton symport reversible, periplasmatic | 3-Hydroxyphenylacetate [periplasm] + H+ [periplasm] <-> 3-Hydroxyphenylacetate [cytosol] + H+ [cytosol] | several | - | - | -
beta-glucuronidase reaction product export 3-methoxy-acetaminophen, periplasmatic | 3-methoxy-acetaminophen [cytosol] -> 3-methoxy-acetaminophen [periplasm] | several | - | - | -
3-methoxy-acetaminophen diffusion extracellular to periplasm | 3-methoxy-acetaminophen [extracellular space] <-> 3-methoxy-acetaminophen [periplasm] | several | - | - | -
3-Hydroxy Carbamazepine Glucuronide diffusion extracellular to periplasm | 3-Hydroxy Carbamazepine Glucuronide [extracellular space] <-> 3-Hydroxy Carbamazepine Glucuronide [periplasm] | several | - | - | -
Glucuronate transport in via proton symport 3-Hydroxy Carbamazepine Glucuronide, periplasmatic | 3-Hydroxy Carbamazepine Glucuronide [periplasm] + H+ [periplasm] -> 3-Hydroxy Carbamazepine Glucuronide [cytosol] + H+ [cytosol] | several | - | - | -
beta-glucuronidase reaction product export 3-Hydroxycarbamazepine, periplasmatic | 3-Hydroxycarbamazepine [cytosol] -> 3-Hydroxycarbamazepine [periplasm] | several | - | - | -
3-Hydroxycarbamazepine diffusion extracellular to periplasm | 3-Hydroxycarbamazepine [extracellular space] <-> 3-Hydroxycarbamazepine [periplasm] | several | - | - | -
3-Hydroxydesloratadine Glucuronide diffusion extracellular to periplasm | 3-Hydroxydesloratadine Glucuronide [extracellular space] <-> 3-Hydroxydesloratadine Glucuronide [periplasm] | several | - | - | -
Glucuronate transport in via proton symport 3-Hydroxydesloratadine Glucuronide, periplasmatic | 3-Hydroxydesloratadine Glucuronide [periplasm] + H+ [periplasm] -> 3-Hydroxydesloratadine Glucuronide [cytosol] + H+ [cytosol] | several | - | - | -
beta-glucuronidase reaction product export 3-Hydroxydesloratadine, periplasmatic | 3-Hydroxydesloratadine [cytosol] -> 3-Hydroxydesloratadine [periplasm] | several | - | - | -
3-Hydroxydesloratadine diffusion extracellular to periplasm | 3-Hydroxydesloratadine [extracellular space] <-> 3-Hydroxydesloratadine [periplasm] | several | - | - | -
3-Hydroxy N-Desethylamiodarone Glucuronide (3-Hydroxy_MDEA_Glc) (M15) diffusion extracellular to periplasm | 3-Hydroxy N-Desethylamiodarone Glucuronide (3-Hydroxy_MDEA_Glc) (M15) [extracellular space] <-> 3-Hydroxy N-Desethylamiodarone Glucuronide (3-Hydroxy_MDEA_Glc) (M15) [periplasm] | several | - | - | -
Glucuronate transport in via proton symport 3-Hydroxy N-Desethylamiodarone Glucuronide (3-Hydroxy_MDEA_Glc) (M15), periplasmatic | 3-Hydroxy N-Desethylamiodarone Glucuronide (3-Hydroxy_MDEA_Glc) (M15) [periplasm] + H+ [periplasm] -> 3-Hydroxy N-Desethylamiodarone Glucuronide (3-Hydroxy_MDEA_Glc) (M15) [cytosol] + H+ [cytosol] | several | - | - | -
beta-glucuronidase reaction product export 3-Hydroxy N-Desethylamiodarone (3-Hydroxy_MDEA) (M8), periplasmatic | 3-Hydroxy N-Desethylamiodarone (3-Hydroxy_MDEA) (M8) [cytosol] -> 3-Hydroxy N-Desethylamiodarone (3-Hydroxy_MDEA) (M8) [periplasm] | several | - | - | -
3-Hydroxy N-Desethylamiodarone (3-Hydroxy_MDEA) (M8) diffusion extracellular to periplasm | 3-Hydroxy N-Desethylamiodarone (3-Hydroxy_MDEA) (M8) [extracellular space] <-> 3-Hydroxy N-Desethylamiodarone (3-Hydroxy_MDEA) (M8) [periplasm] | several | - | - | -
3-Hydroxymorphinan O-Glucuronide diffusion extracellular to periplasm | 3-Hydroxymorphinan O-Glucuronide [extracellular space] <-> 3-Hydroxymorphinan O-Glucuronide [periplasm] | several | - | - | -
Glucuronate transport in via proton symport 3-Hydroxymorphinan O-Glucuronide, periplasmatic | 3-Hydroxymorphinan O-Glucuronide [periplasm] + H+ [periplasm] -> 3-Hydroxymorphinan O-Glucuronide [cytosol] + H+ [cytosol] | several | - | - | -
beta-glucuronidase reaction product export 3-Hydroxymorphinan, periplasmatic | 3-Hydroxymorphinan [cytosol] -> 3-Hydroxymorphinan [periplasm] | several | - | - | -
3-Hydroxymorphinan diffusion extracellular to periplasm | 3-Hydroxymorphinan [extracellular space] <-> 3-Hydroxymorphinan [periplasm] | several | - | - | -
4-Aminobutanoate diffusion extracellular to periplasm | 4-Aminobutanoate [extracellular space] <-> 4-Aminobutanoate [periplasm] | several | - | - | -
4-aminobutyrate reversible transport in via proton symport, irreversible, periplasmatic | 4-Aminobutanoate [periplasm] + H+ [periplasm] -> 4-Aminobutanoate [cytosol] + H+ [cytosol] | several | - | - | -
4-aminobutyrate/glutamate antiport, periplasmatic | 4-Aminobutanoate [cytosol] + L-glutamate [periplasm] <-> 4-Aminobutanoate [periplasm] + L-glutamate [cytosol] | several | - | - | -
4-Aminobenzoate diffusion extracellular to periplasm | 4-Aminobenzoate [extracellular space] <-> 4-Aminobenzoate [periplasm] | several | - | - | -
4-aminobenzoic acid transport via proton symport, periplasmatic | 4-Aminobenzoate [periplasm] + H+ [periplasm] -> 4-Aminobenzoate [cytosol] + H+ [cytosol] | several | - | - | -
4-Dehydroxytempol 1-O-Glucuronide diffusion extracellular to periplasm | 4-Dehydroxytempol 1-O-Glucuronide [extracellular space] <-> 4-Dehydroxytempol 1-O-Glucuronide [periplasm] | several | - | - | -
Glucuronate transport in via proton symport 4-Dehydroxytempol 1-O-Glucuronide, periplasmatic | 4-Dehydroxytempol 1-O-Glucuronide [periplasm] + H+ [periplasm] -> 4-Dehydroxytempol 1-O-Glucuronide [cytosol] + H+ [cytosol] | several | - | - | -
beta-glucuronidase reaction product export 4-Dehydroxytempol, periplasmatic | 4-Dehydroxytempol [cytosol] -> 4-Dehydroxytempol [periplasm] | several | - | - | -
4-Dehydroxytempol diffusion extracellular to periplasm | 4-Dehydroxytempol [extracellular space] <-> 4-Dehydroxytempol [periplasm] | several | - | - | -
4-OH-midazolam-glucuronide diffusion extracellular to periplasm | 4-OH-midazolam-glucuronide [extracellular space] <-> 4-OH-midazolam-glucuronide [periplasm] | several | - | - | -
Glucuronate transport in via proton symport 4-OH-midazolam-glucuronide, periplasmatic | 4-OH-midazolam-glucuronide [periplasm] + H+ [periplasm] -> 4-OH-midazolam-glucuronide [cytosol] + H+ [cytosol] | several | - | - | -
beta-glucuronidase reaction product export 4-OH-midazolam, periplasmatic | 4-OH-midazolam [cytosol] -> 4-OH-midazolam [periplasm] | several | - | - | -
4-OH-midazolam diffusion extracellular to periplasm | 4-OH-midazolam [extracellular space] <-> 4-OH-midazolam [periplasm] | several | - | - | -
4-Hydroxydiclofenac Glucuronide diffusion extracellular to periplasm | 4-Hydroxydiclofenac Glucuronide [extracellular space] <-> 4-Hydroxydiclofenac Glucuronide [periplasm] | several | - | - | -
Glucuronate transport in via proton symport 4-Hydroxydiclofenac Glucuronide, periplasmatic | 4-Hydroxydiclofenac Glucuronide [periplasm] + H+ [periplasm] -> 4-Hydroxydiclofenac Glucuronide [cytosol] + H+ [cytosol] | several | - | - | -
beta-glucuronidase reaction product export 4-Hydroxydiclofenac, periplasmatic | 4-Hydroxydiclofenac [cytosol] -> 4-Hydroxydiclofenac [periplasm] | several | - | - | -
4-Hydroxydiclofenac diffusion extracellular to periplasm | 4-Hydroxydiclofenac [extracellular space] <-> 4-Hydroxydiclofenac [periplasm] | several | - | - | -
4-Hydroxybenzyl Ketoprofen Glucuronide diffusion extracellular to periplasm | 4-Hydroxybenzyl Ketoprofen Glucuronide [extracellular space] <-> 4-Hydroxybenzyl Ketoprofen Glucuronide [periplasm] | several | - | - | -
Glucuronate transport in via proton symport 4-Hydroxybenzyl Ketoprofen Glucuronide, periplasmatic | 4-Hydroxybenzyl Ketoprofen Glucuronide [periplasm] + H+ [periplasm] -> 4-Hydroxybenzyl Ketoprofen Glucuronide [cytosol] + H+ [cytosol] | several | - | - | -
beta-glucuronidase reaction product export 4-Hydroxybenzyl Ketoprofen, periplasmatic | 4-Hydroxybenzyl Ketoprofen [cytosol] -> 4-Hydroxybenzyl Ketoprofen [periplasm] | several | - | - | -
4-Hydroxybenzyl Ketoprofen diffusion extracellular to periplasm | 4-Hydroxybenzyl Ketoprofen [extracellular space] <-> 4-Hydroxybenzyl Ketoprofen [periplasm] | several | - | - | -
4-Hydroxy Levamisole Glucuronide diffusion extracellular to periplasm | 4-Hydroxy Levamisole Glucuronide [extracellular space] <-> 4-Hydroxy Levamisole Glucuronide [periplasm] | several | - | - | -
Glucuronate transport in via proton symport 4-Hydroxy Levamisole Glucuronide, periplasmatic | 4-Hydroxy Levamisole Glucuronide [periplasm] + H+ [periplasm] -> 4-Hydroxy Levamisole Glucuronide [cytosol] + H+ [cytosol] | several | - | - | -
beta-glucuronidase reaction product export 4-Hydroxy Levamisole (M1), periplasmatic | 4-Hydroxy Levamisole (M1) [cytosol] -> 4-Hydroxy Levamisole (M1) [periplasm] | several | - | - | -
4-Hydroxy Levamisole (M1) diffusion extracellular to periplasm | 4-Hydroxy Levamisole (M1) [extracellular space] <-> 4-Hydroxy Levamisole (M1) [periplasm] | several | - | - | -
4-Hydroxymethamphetamine Glucuronide diffusion extracellular to periplasm | 4-Hydroxymethamphetamine Glucuronide [extracellular space] <-> 4-Hydroxymethamphetamine Glucuronide [periplasm] | several | - | - | -
Glucuronate transport in via proton symport 4-Hydroxymethamphetamine Glucuronide, periplasmatic | 4-Hydroxymethamphetamine Glucuronide [periplasm] + H+ [periplasm] -> 4-Hydroxymethamphetamine Glucuronide [cytosol] + H+ [cytosol] | several | - | - | -
beta-glucuronidase reaction product export 4-Hydroxymethamphetamine, periplasmatic | 4-Hydroxymethamphetamine [cytosol] -> 4-Hydroxymethamphetamine [periplasm] | several | - | - | -
4-Hydroxymethamphetamine diffusion extracellular to periplasm | 4-Hydroxymethamphetamine [extracellular space] <-> 4-Hydroxymethamphetamine [periplasm] | several | - | - | -
4-Hydroxypropranolol Glucuronide diffusion extracellular to periplasm | 4-Hydroxypropranolol Glucuronide [extracellular space] <-> 4-Hydroxypropranolol Glucuronide [periplasm] | several | - | - | -
Glucuronate transport in via proton symport 4-Hydroxypropranolol Glucuronide, periplasmatic | 4-Hydroxypropranolol Glucuronide [periplasm] + H+ [periplasm] -> 4-Hydroxypropranolol Glucuronide [cytosol] + H+ [cytosol] | several | - | - | -
beta-glucuronidase reaction product export 4-Hydroxypropanolol, periplasmatic | 4-Hydroxypropanolol [cytosol] -> 4-Hydroxypropanolol [periplasm] | several | - | - | -
4-Hydroxypropanolol diffusion extracellular to periplasm | 4-Hydroxypropanolol [extracellular space] <-> 4-Hydroxypropanolol [periplasm] | several | - | - | -
4-Hydroxy Triazolam Glucuronide diffusion extracellular to periplasm | 4-Hydroxy Triazolam Glucuronide [extracellular space] <-> 4-Hydroxy Triazolam Glucuronide [periplasm] | several | - | - | -
Glucuronate transport in via proton symport 4-Hydroxy Triazolam Glucuronide, periplasmatic | 4-Hydroxy Triazolam Glucuronide [periplasm] + H+ [periplasm] -> 4-Hydroxy Triazolam Glucuronide [cytosol] + H+ [cytosol] | several | - | - | -
beta-glucuronidase reaction product export 4-Hydroxytriazolam, periplasmatic | 4-Hydroxytriazolam [cytosol] -> 4-Hydroxytriazolam [periplasm] | several | - | - | -
4-Hydroxytriazolam diffusion extracellular to periplasm | 4-Hydroxytriazolam [extracellular space] <-> 4-Hydroxytriazolam [periplasm] | several | - | - | -
4-Hydroxyvoriconazole Glucuronide diffusion extracellular to periplasm | 4-Hydroxyvoriconazole Glucuronide [extracellular space] <-> 4-Hydroxyvoriconazole Glucuronide [periplasm] | several | - | - | -
Glucuronate transport in via proton symport 4-Hydroxyvoriconazole Glucuronide, periplasmatic | 4-Hydroxyvoriconazole Glucuronide [periplasm] + H+ [periplasm] -> 4-Hydroxyvoriconazole Glucuronide [cytosol] + H+ [cytosol] | several | - | - | -
beta-glucuronidase reaction product export 4-Hydroxyvoriconazole, periplasmatic | 4-Hydroxyvoriconazole [cytosol] -> 4-Hydroxyvoriconazole [periplasm] | several | - | - | -
4-Hydroxyvoriconazole diffusion extracellular to periplasm | 4-Hydroxyvoriconazole [extracellular space] <-> 4-Hydroxyvoriconazole [periplasm] | several | - | - | -
5-aminosalicylic acid (Mesalamine) diffusion extracellular to periplasm | 5-Aminosalicylic Acid (Mesalamine) [extracellular space] <-> 5-Aminosalicylic Acid (Mesalamine) [periplasm] | several | - | - | -
5-aminosalicylic acid permease, periplasmatic | 5-Aminosalicylic Acid (Mesalamine) [periplasm] <-> 5-Aminosalicylic Acid (Mesalamine) [cytosol] | several | - | - | -
5-Fluorouracil diffusion extracellular to periplasm | 5-Fluorouracil [extracellular space] <-> 5-Fluorouracil [periplasm] | several | - | - | -
5-Fluorouracil transport via Faciliated Diffusion, periplasmatic | 5-Fluorouracil [periplasm] <-> 5-Fluorouracil [cytosol] | several | - | - | -
5-Methyltetrahydrofolate diffusion extracellular to periplasm | 5-Methyltetrahydrofolate [extracellular space] <-> 5-Methyltetrahydrofolate [periplasm] | several | - | - | -
5-hydroxy-fluvastatin-glucuronide diffusion extracellular to periplasm | 5-hydroxy-fluvastatin-glucuronide [extracellular space] <-> 5-hydroxy-fluvastatin-glucuronide [periplasm] | several | - | - | -
Glucuronate transport in via proton symport 5-hydroxy-fluvastatin-glucuronide, periplasmatic | 5-hydroxy-fluvastatin-glucuronide [periplasm] + H+ [periplasm] -> 5-hydroxy-fluvastatin-glucuronide [cytosol] + H+ [cytosol] | several | - | - | -
beta-glucuronidase reaction product export 5-hydroxy-fluvastatin, periplasmatic | 5-hydroxy-fluvastatin [cytosol] -> 5-hydroxy-fluvastatin [periplasm] | several | - | - | -
5-hydroxy-fluvastatin diffusion extracellular to periplasm | 5-hydroxy-fluvastatin [extracellular space] <-> 5-hydroxy-fluvastatin [periplasm] | several | - | - | -
5-Hydroxy-Sulfapyridine-O-Glucuronide diffusion extracellular to periplasm | 5-Hydroxy-Sulfapyridine-O-Glucuronide [extracellular space] <-> 5-Hydroxy-Sulfapyridine-O-Glucuronide [periplasm] | several | - | - | -
Glucuronate transport in via proton symport 5-Hydroxy-Sulfapyridine-O-Glucuronide, periplasmatic | 5-Hydroxy-Sulfapyridine-O-Glucuronide [periplasm] + H+ [periplasm] -> 5-Hydroxy-Sulfapyridine-O-Glucuronide [cytosol] + H+ [cytosol] | several | - | - | -
beta-glucuronidase reaction product export 5-Hydroxy-Sulfapyridine, periplasmatic | 5-Hydroxy-Sulfapyridine [cytosol] -> 5-Hydroxy-Sulfapyridine [periplasm] | several | - | - | -
5-Hydroxy-Sulfapyridine diffusion extracellular to periplasm | 5-Hydroxy-Sulfapyridine [extracellular space] <-> 5-Hydroxy-Sulfapyridine [periplasm] | several | - | - | -
6-beta-OH-gliclazide-glucuronide diffusion extracellular to periplasm | 6-beta-OH-gliclazide-glucuronide [extracellular space] <-> 6-beta-OH-gliclazide-glucuronide [periplasm] | several | - | - | -
Glucuronate transport in via proton symport 6-beta-OH-gliclazide-glucuronide, periplasmatic | 6-beta-OH-gliclazide-glucuronide [periplasm] + H+ [periplasm] -> 6-beta-OH-gliclazide-glucuronide [cytosol] + H+ [cytosol] | several | - | - | -
beta-glucuronidase reaction product export 6-beta-OH-gliclazide, periplasmatic | 6-beta-OH-gliclazide [cytosol] -> 6-beta-OH-gliclazide [periplasm] | several | - | - | -
6-beta-OH-gliclazide diffusion extracellular to periplasm | 6-beta-OH-gliclazide [extracellular space] <-> 6-beta-OH-gliclazide [periplasm] | several | - | - | -
6-hydroxy-fluvastatin-glucuronide diffusion extracellular to periplasm | 6-hydroxy-fluvastatin-glucuronide [extracellular space] <-> 6-hydroxy-fluvastatin-glucuronide [periplasm] | several | - | - | -
Glucuronate transport in via proton symport 6-hydroxy-fluvastatin-glucuronide, periplasmatic | 6-hydroxy-fluvastatin-glucuronide [periplasm] + H+ [periplasm] -> 6-hydroxy-fluvastatin-glucuronide [cytosol] + H+ [cytosol] | several | - | - | -
beta-glucuronidase reaction product export 6-hydroxy-fluvastatin, periplasmatic | 6-hydroxy-fluvastatin [cytosol] -> 6-hydroxy-fluvastatin [periplasm] | several | - | - | -
6-hydroxy-fluvastatin diffusion extracellular to periplasm | 6-hydroxy-fluvastatin [extracellular space] <-> 6-hydroxy-fluvastatin [periplasm] | several | - | - | -
7-Aminoclonazepam diffusion extracellular to periplasm | 7-Aminoclonazepam [extracellular space] <-> 7-Aminoclonazepam [periplasm] | several | - | - | -
7-beta-OH-gliclazide-glucuronide diffusion extracellular to periplasm | 7-beta-OH-gliclazide-glucuronide [extracellular space] <-> 7-beta-OH-gliclazide-glucuronide [periplasm] | several | - | - | -
Glucuronate transport in via proton symport (in),7-beta-OH-gliclazide-glucuronide, periplasmatic | 7-beta-OH-gliclazide-glucuronide [periplasm] + H+ [periplasm] -> 7-beta-OH-gliclazide-glucuronide [cytosol] + H+ [cytosol] | several | - | - | -
beta-glucuronidase reaction product export,7-beta-OH-gliclazide, periplasmatic | 7-beta-OH-gliclazide [cytosol] -> 7-beta-OH-gliclazide [periplasm] | several | - | - | -
7-beta-OH-gliclazide diffusion extracellular to periplasm | 7-beta-OH-gliclazide [extracellular space] <-> 7-beta-OH-gliclazide [periplasm] | several | - | - | -
7-Dehydrochenodeoxycholate diffusion extracellular to periplasm | 7-Dehydrochenodeoxycholate [extracellular space] <-> 7-Dehydrochenodeoxycholate [periplasm] | several | - | - | -
3alpha,12alpha-Dihydroxy-7-oxo-5beta-cholanate diffusion extracellular to periplasm | 3alpha,12alpha-Dihydroxy-7-oxo-5beta-cholanate [extracellular space] <-> 3alpha,12alpha-Dihydroxy-7-oxo-5beta-cholanate [periplasm] | several | - | - | -
Bile acid transport, 7-Dehydrocholate, periplasmatic | 3alpha,12alpha-Dihydroxy-7-oxo-5beta-cholanate [periplasm] + H+ [periplasm] <-> 3alpha,12alpha-Dihydroxy-7-oxo-5beta-cholanate [cytosol] + H+ [cytosol] | several | - | - | -
7-hydroxy-Efavirenz Glucuronide diffusion extracellular to periplasm | 7-hydroxy-Efavirenz Glucuronide [extracellular space] <-> 7-hydroxy-Efavirenz Glucuronide [periplasm] | several | - | - | -
Glucuronate transport in via proton symport 7-hydroxy-Efavirenz Glucuronide, periplasmatic | 7-hydroxy-Efavirenz Glucuronide [periplasm] + H+ [periplasm] -> 7-hydroxy-Efavirenz Glucuronide [cytosol] + H+ [cytosol] | several | - | - | -
beta-glucuronidase reaction product export 7-hydroxy-Efavirenz, periplasmatic | 7-hydroxy-Efavirenz [cytosol] -> 7-hydroxy-Efavirenz [periplasm] | several | - | - | -
7-hydroxy-Efavirenz diffusion extracellular to periplasm | 7-hydroxy-Efavirenz [extracellular space] <-> 7-hydroxy-Efavirenz [periplasm] | several | - | - | -
8,14-Dihydroxyefavirenz Glucuronide diffusion extracellular to periplasm | 8,14-Dihydroxyefavirenz Glucuronide [extracellular space] <-> 8,14-Dihydroxyefavirenz Glucuronide [periplasm] | several | - | - | -
Glucuronate transport in via proton symport 8 14-Dihydroxyefavirenz Glucuronide, periplasmatic | 8,14-Dihydroxyefavirenz Glucuronide [periplasm] + H+ [periplasm] -> 8,14-Dihydroxyefavirenz Glucuronide [cytosol] + H+ [cytosol] | several | - | - | -
beta-glucuronidase reaction product export 8 14-Dihydroxyefavirenz, periplasmatic | 8,14-Dihydroxyefavirenz [cytosol] -> 8,14-Dihydroxyefavirenz [periplasm] | several | - | - | -
8,14-Dihydroxyefavirenz diffusion extracellular to periplasm | 8,14-Dihydroxyefavirenz [extracellular space] <-> 8,14-Dihydroxyefavirenz [periplasm] | several | - | - | -
8-hydroxy-Efavirenz Glucuronide diffusion extracellular to periplasm | 8-hydroxy-Efavirenz Glucuronide [extracellular space] <-> 8-hydroxy-Efavirenz Glucuronide [periplasm] | several | - | - | -
Glucuronate transport in via proton symport 8-hydroxy-Efavirenz Glucuronide, periplasmatic | 8-hydroxy-Efavirenz Glucuronide [periplasm] + H+ [periplasm] -> 8-hydroxy-Efavirenz Glucuronide [cytosol] + H+ [cytosol] | several | - | - | -
beta-glucuronidase reaction product export 8-hydroxy-Efavirenz, periplasmatic | 8-hydroxy-Efavirenz [cytosol] -> 8-hydroxy-Efavirenz [periplasm] | several | - | - | -
8-hydroxy-Efavirenz diffusion extracellular to periplasm | 8-hydroxy-Efavirenz [extracellular space] <-> 8-hydroxy-Efavirenz [periplasm] | several | - | - | -
N-Acetyl-5-Aminosalicylic Acid permease, periplasmatic | N-Acetyl-5-Aminosalicylic Acid [cytosol] <-> N-Acetyl-5-Aminosalicylic Acid [periplasm] | several | - | - | -
N-Acetyl-5-Aminosalicylic Acid diffusion extracellular to periplasm | N-Acetyl-5-Aminosalicylic Acid [extracellular space] <-> N-Acetyl-5-Aminosalicylic Acid [periplasm] | several | - | - | -
acetoacetate diffusion extracellular to periplasm | Acetoacetate [extracellular space] <-> Acetoacetate [periplasm] | several | - | - | -
Acetoacetate Transport via Proton Symport, periplasmatic | Acetoacetate [periplasm] + H+ [periplasm] <-> Acetoacetate [cytosol] + H+ [cytosol] | several | - | - | -
acetaldehyde diffusion extracellular to periplasm | Acetaldehyde [extracellular space] <-> Acetaldehyde [periplasm] | several | - | - | -
Acetaldehyde Reversible Transport, periplasmatic | Acetaldehyde [periplasm] <-> Acetaldehyde [cytosol] | several | - | - | -
N-acetyl-D-glucosamine diffusion extracellular to periplasm | N-acetyl-D-glucosamine [extracellular space] <-> N-acetyl-D-glucosamine [periplasm] | several | - | - | -
N-Acetyl-D-glucosamine transport via PEP:Pyr PTS, periplasmatic | N-acetyl-D-glucosamine [periplasm] + Phosphoenolpyruvate [cytosol] -> N-acetyl-D-glucosamine 6-phosphate(2-) [cytosol] + Pyruvate [cytosol] | several | - | - | -
N-Acetylisoniazid permease, periplasmatic | N-Acetylisoniazid [cytosol] <-> N-Acetylisoniazid [periplasm] | several | - | - | -
N-Acetylisoniazid diffusion extracellular to periplasm | N-Acetylisoniazid [extracellular space] <-> N-Acetylisoniazid [periplasm] | several | - | - | -
Acetaminophen glucuronide diffusion extracellular to periplasm | Acetaminophen glucuronide [extracellular space] <-> Acetaminophen glucuronide [periplasm] | several | - | - | -
Glucuronate transport in via proton symport Acetaminophen glucuronide, periplasmatic | Acetaminophen glucuronide [periplasm] + H+ [periplasm] -> Acetaminophen glucuronide [cytosol] + H+ [cytosol] | several | - | - | -
Acetaminophen Glucuronide diffusion extracellular to periplasm | Acetaminophen Glucuronide [extracellular space] <-> Acetaminophen Glucuronide [periplasm] | several | - | - | -
Glucuronate transport in via proton symport Acetaminophen Glucuronide, periplasmatic | Acetaminophen Glucuronide [periplasm] + H+ [periplasm] -> Acetaminophen Glucuronide [cytosol] + H+ [cytosol] | several | - | - | -
beta-glucuronidase reaction product export Acetaminophen, periplasmatic | acetaminophen/ paracetamol [cytosol] -> acetaminophen/ paracetamol [periplasm] | several | - | - | -
acetaminophen/ paracetamol diffusion extracellular to periplasm | acetaminophen/ paracetamol [extracellular space] <-> acetaminophen/ paracetamol [periplasm] | several | - | - | -
Acetyl 4-Aminobenzoylglycine Glucuronide diffusion extracellular to periplasm | Acetyl 4-Aminobenzoylglycine Glucuronide [extracellular space] <-> Acetyl 4-Aminobenzoylglycine Glucuronide [periplasm] | several | - | - | -
Glucuronate transport in via proton symport Acetyl 4-Aminobenzoylglycine Glucuronide, periplasmatic | Acetyl 4-Aminobenzoylglycine Glucuronide [periplasm] + H+ [periplasm] -> Acetyl 4-Aminobenzoylglycine Glucuronide [cytosol] + H+ [cytosol] | several | - | - | -
beta-glucuronidase reaction product export Acetyl 4-Aminobenzoylglycine, periplasmatic | Acetyl 4-Aminobenzoylglycine [cytosol] -> Acetyl 4-Aminobenzoylglycine [periplasm] | several | - | - | -
Acetyl 4-Aminobenzoylglycine diffusion extracellular to periplasm | Acetyl 4-Aminobenzoylglycine [extracellular space] <-> Acetyl 4-Aminobenzoylglycine [periplasm] | several | - | - | -
acetate diffusion extracellular to periplasm | Acetate [extracellular space] <-> Acetate [periplasm] | several | - | - | -
acetate transporter, periplasmatic | Acetate [periplasm] <-> Acetate [cytosol] | several | - | - | -
Adenosine diffusion extracellular to periplasm | Adenosine [extracellular space] <-> Adenosine [periplasm] | several | - | - | -
Adenosine Transport Cnt3, periplasmatic | Adenosine [periplasm] + H+ [periplasm] <-> Adenosine [cytosol] + H+ [cytosol] | several | - | - | -

Subsystem: Transport, periplasmatic